Arginine and proline metabolism - Agrobacterium vitis VAR03-1
KEGG pathway avf00330
Organism: Agrobacterium vitis VAR03-1 (Prokaryotes > Bacteria > Alphaproteobacteria > Agrobacterium)
The steps and any description are KEGG's general ones. This genome's genes are matched to them by orthology.
Only part of this genome's gene assignments is listed here.
Class: Metabolism > Amino acid metabolism

[Proline biosynthesis, glutamate => proline (module M00015, complete in this genome)]
Step 1: L-Glutamate => L-Glutamyl 5-phosphate. ATP + L-Glutamate <=> ADP + L-Glutamyl 5-phosphate (R00239, EC 2.7.2.11). Catalysed by glutamate 5-kinase: proB (RvVAR031_02770).
Step 2: L-Glutamyl 5-phosphate => L-Glutamate 5-semialdehyde. L-Glutamate 5-semialdehyde + Orthophosphate + NADP+ <=> L-Glutamyl 5-phosphate + NADPH + H+ (R03313, EC 1.2.1.41). Catalysed by glutamate-5-semialdehyde dehydrogenase: proA (RvVAR031_02760).
Step 3: L-Glutamate 5-semialdehyde <=> (S)-1-Pyrroline-5-carboxylate. L-Glutamate 5-semialdehyde <=> (S)-1-Pyrroline-5-carboxylate + H2O (R03314). Non-enzymatic.
Step 4: (S)-1-Pyrroline-5-carboxylate <=> L-Proline. L-Proline + NADP+ <=> (S)-1-Pyrroline-5-carboxylate + NADPH + H+ (R01251, EC 1.5.1.2). Catalysed by pyrroline-5-carboxylate reductase: proC (RvVAR031_25550).

[Polyamine biosynthesis, arginine => ornithine => putrescine (module M00134, complete in this genome)]
Step 1: L-Arginine => L-Ornithine. L-Arginine + H2O <=> L-Ornithine + Urea (R00551, EC 3.5.3.1). Catalysed by arginase: arcA (RvVAR031_32470), arcA (RvVAR031_pl05740).
Step 2: L-Ornithine => Putrescine. L-Ornithine <=> Putrescine + CO2 (R00670, EC 4.1.1.17). Catalysed by ornithine decarboxylase: RvVAR031_27220, speF (RvVAR031_30840).

[Proline degradation, proline => glutamate (module M00970, complete in this genome)]
Step 1: L-Proline => (S)-1-Pyrroline-5-carboxylate. L-Proline + Quinone <=> (S)-1-Pyrroline-5-carboxylate + Hydroquinone (R01253, EC 1.5.5.2). Catalysed by RHH-type transcriptional regulator, proline utilization regulon repressor / proline dehydrogenase / delta 1-pyrroline-5-carboxylate dehydrogenase: putA1 (RvVAR031_03170).
Step 2: (S)-1-Pyrroline-5-carboxylate <=> L-Glutamate 5-semialdehyde. L-Glutamate 5-semialdehyde <=> (S)-1-Pyrroline-5-carboxylate + H2O (R03314). Non-enzymatic.
Step 3: L-Glutamate 5-semialdehyde => L-Glutamate. L-Glutamate 5-semialdehyde + NADP+ + H2O <=> L-Glutamate + NADPH + H+ (R13148, EC 1.2.1.88). Catalysed by RHH-type transcriptional regulator, proline utilization regulon repressor / proline dehydrogenase / delta 1-pyrroline-5-carboxylate dehydrogenase: putA1.

[GABA biosynthesis, prokaryotes, putrescine => GABA (module M00136, partly present)]
Step 1: Putrescine => gamma-L-Glutamylputrescine. Reaction R07414.
Step 2: gamma-L-Glutamylputrescine => gamma-Glutamyl-gamma-aminobutyraldehyde. gamma-L-Glutamylputrescine + H2O + Oxygen <=> gamma-Glutamyl-gamma-aminobutyraldehyde + Ammonia + Hydrogen peroxide (R07415, EC 1.4.3.-). Catalysed by gamma-glutamylputrescine oxidase: ordL (RvVAR031_09580).
Step 3: gamma-Glutamyl-gamma-aminobutyraldehyde => 4-(L-gamma-Glutamylamino)butanoate. gamma-Glutamyl-gamma-aminobutyraldehyde + NAD+ + H2O <=> 4-(L-gamma-Glutamylamino)butanoate + NADH + H+ (R07417, EC 1.2.1.99). Catalysed by 4-(gamma-glutamylamino)butanal dehydrogenase: RvVAR031_pl01540. Alternatively: gamma-Glutamyl-gamma-aminobutyraldehyde + NADP+ + H2O <=> 4-(L-gamma-Glutamylamino)butanoate + NADPH + H+ (R07418, EC 1.2.1.99). Catalysed by 4-(gamma-glutamylamino)butanal dehydrogenase: RvVAR031_pl01540.
Step 4: 4-(L-gamma-Glutamylamino)butanoate => 4-Aminobutanoate. Reaction R07419.

[GABA biosynthesis, eukaryotes, putrescine => GABA (module M00135, partly present)]
Step 1: Putrescine => N-Acetylputrescine. Reaction R01156.
Step 2: N-Acetylputrescine => N4-Acetylaminobutanal. N-Acetylputrescine + H2O + Oxygen <=> N4-Acetylaminobutanal + Ammonia + Hydrogen peroxide (R04025, EC 1.4.3.4). Catalysed by monoamine oxidase: RvVAR031_24010.
Step 3: N4-Acetylaminobutanal => 4-Acetamidobutanoate. N4-Acetylaminobutanal + NAD+ + H2O <=> 4-Acetamidobutanoate + NADH + H+ (R05050, EC 1.2.1.3). Catalysed by aldehyde dehydrogenase (NAD+): RvVAR031_28470, RvVAR031_43060.
Step 4: 4-Acetamidobutanoate => 4-Aminobutanoate. Reaction R01987.

[Further reactions]
- Agmatine => Putrescine. Agmatine + H2O <=> Putrescine + Urea (R01157, EC 3.5.3.11). Catalysed by agmatinase: speB (RvVAR031_15930), RvVAR031_19750.
- (S)-1-Pyrroline-5-carboxylate <=> L-Proline. L-Proline + NAD+ <=> (S)-1-Pyrroline-5-carboxylate + NADH + H+ (R01248, EC 1.5.1.2). Catalysed by pyrroline-5-carboxylate reductase: proC.
- 4-Guanidinobutanamide => 4-Guanidinobutanoate. 4-Guanidinobutanamide + H2O <=> 4-Guanidinobutanoate + Ammonia (R03180, EC 3.5.1.4). Catalysed by amidase: RvVAR031_39790.
- 4-Aminobutyraldehyde => 4-Aminobutanoate. 4-Aminobutyraldehyde + NADP+ + H2O <=> 4-Aminobutanoate + NADPH + H+ (R01986, EC 1.2.1.3). Catalysed by aldehyde dehydrogenase (NAD+): RvVAR031_28470, RvVAR031_43060.
- 4-Aminobutyraldehyde => 4-Aminobutanoate. 4-Aminobutyraldehyde + NAD+ + H2O <=> 4-Aminobutanoate + NADH + H+ (R02549, EC 1.2.1.3). Catalysed by aldehyde dehydrogenase (NAD+): RvVAR031_28470, RvVAR031_43060.
- Putrescine => 4-Aminobutyraldehyde. Putrescine + Pyruvate <=> 4-Aminobutyraldehyde + L-Alanine (R08714, EC 2.6.1.113). Catalysed by putrescine---pyruvate transaminase: RvVAR031_13860.
- Carboxyspermidine => Spermidine. Carboxyspermidine <=> Spermidine + CO2 (R09081, EC 4.1.1.96). Catalysed by carboxynorspermidine decarboxylase: nspC (RvVAR031_34050).
- Creatinine <=> Creatine. Creatinine + H2O <=> Creatine (R01884, EC 3.5.2.10). Catalysed by creatinine amidohydrolase: RvVAR031_28360, RvVAR031_30760, RvVAR031_39860.
- Creatinine => N-Methylhydantoin. Creatinine + H2O <=> N-Methylhydantoin + Ammonia (R02922, EC 3.5.4.21). Catalysed by cytosine/creatinine deaminase: RvVAR031_18710, RvVAR031_28410, RvVAR031_39830, RvVAR031_40930.
- N-Methylhydantoin <=> N-Carbamoylsarcosine. ATP + N-Methylhydantoin + 2 H2O <=> ADP + Orthophosphate + N-Carbamoylsarcosine (R03187, EC 3.5.2.14). Catalysed by N-methylhydantoinase A: RvVAR031_33990, RvVAR031_pl03580, hyuA (RvVAR031_pl05700); N-methylhydantoinase B: RvVAR031_33980, huyB (RvVAR031_pl03590), hyuB (RvVAR031_pl05690).
- L-Glutamate 5-semialdehyde => L-Glutamate. L-Glutamate 5-semialdehyde + NAD+ + H2O <=> L-Glutamate + NADH + H+ (R00245, EC 1.2.1.88). Catalysed by RHH-type transcriptional regulator, proline utilization regulon repressor / proline dehydrogenase / delta 1-pyrroline-5-carboxylate dehydrogenase: putA1.
- (S)-1-Pyrroline-5-carboxylate => L-Glutamate. (S)-1-Pyrroline-5-carboxylate + NAD+ + 2 H2O <=> L-Glutamate + NADH + H+ (R00707, EC 1.2.1.88). Catalysed by RHH-type transcriptional regulator, proline utilization regulon repressor / proline dehydrogenase / delta 1-pyrroline-5-carboxylate dehydrogenase: putA1.
- L-1-Pyrroline-3-hydroxy-5-carboxylate => Hydroxyproline. Hydroxyproline + NAD+ <=> L-1-Pyrroline-3-hydroxy-5-carboxylate + NADH + H+ (R03291, EC 1.5.1.2). Catalysed by pyrroline-5-carboxylate reductase: proC.
- L-1-Pyrroline-3-hydroxy-5-carboxylate => Hydroxyproline. Hydroxyproline + NADP+ <=> L-1-Pyrroline-3-hydroxy-5-carboxylate + NADPH + H+ (R03293, EC 1.5.1.2). Catalysed by pyrroline-5-carboxylate reductase: proC.
- L-4-Hydroxyglutamate semialdehyde => L-erythro-4-Hydroxyglutamate. L-erythro-4-Hydroxyglutamate + NADH + H+ <=> L-4-Hydroxyglutamate semialdehyde + NAD+ + H2O (R05051, EC 1.2.1.88). Catalysed by RHH-type transcriptional regulator, proline utilization regulon repressor / proline dehydrogenase / delta 1-pyrroline-5-carboxylate dehydrogenase: putA1.
- L-erythro-4-Hydroxyglutamate => (4R)-4-Hydroxy-2-oxoglutarate. L-erythro-4-Hydroxyglutamate + 2-Oxoglutarate <=> (4R)-4-Hydroxy-2-oxoglutarate + L-Glutamate (R05052, EC 2.6.1.1). Catalysed by aspartate aminotransferase: aatA (RvVAR031_25450), RvVAR031_pl04340.
- L-erythro-4-Hydroxyglutamate => (4R)-4-Hydroxy-2-oxoglutarate. D-Aspartate + (4R)-4-Hydroxy-2-oxoglutarate <=> Oxaloacetate + L-erythro-4-Hydroxyglutamate (R05053, EC 2.6.1.21). Catalysed by D-alanine transaminase: dat (RvVAR031_34590).
- L-1-Pyrroline-3-hydroxy-5-carboxylate => L-erythro-4-Hydroxyglutamate. L-1-Pyrroline-3-hydroxy-5-carboxylate + NAD+ + 2 H2O <=> L-erythro-4-Hydroxyglutamate + NADH + H+ (R04444, EC 1.2.1.88). Catalysed by RHH-type transcriptional regulator, proline utilization regulon repressor / proline dehydrogenase / delta 1-pyrroline-5-carboxylate dehydrogenase: putA1.
- L-1-Pyrroline-3-hydroxy-5-carboxylate => L-erythro-4-Hydroxyglutamate. L-1-Pyrroline-3-hydroxy-5-carboxylate + NADP+ + 2 H2O <=> L-erythro-4-Hydroxyglutamate + NADPH + H+ (R04445, EC 1.2.1.88). Catalysed by RHH-type transcriptional regulator, proline utilization regulon repressor / proline dehydrogenase / delta 1-pyrroline-5-carboxylate dehydrogenase: putA1.
- L-Ornithine <=> L-Proline. L-Ornithine <=> L-Proline + Ammonia (R00671, EC 4.3.1.12). Catalysed by ornithine cyclodeaminase: RvVAR031_32460, arcB (RvVAR031_pl05760).
- Peptide => L-Proline. Peptide + H2O <=> L-Proline + Peptide (R00135, EC 3.4.11.5). Catalysed by proline iminopeptidase: pip_1 (RvVAR031_14390), pip_2 (RvVAR031_18390).
- trans-3-Hydroxy-L-proline => 1-Pyrroline-2-carboxylate. trans-3-Hydroxy-L-proline <=> 1-Pyrroline-2-carboxylate + H2O (R04374, EC 4.2.1.77). Catalysed by trans-L-3-hydroxyproline dehydratase: RvVAR031_pl03520.
- Carboxynorspermidine => Norspermidine. Carboxynorspermidine <=> Norspermidine + CO2 (R09082, EC 4.1.1.96). Catalysed by carboxynorspermidine decarboxylase: nspC.
- Nopaline => L-Arginine. Nopaline + H2O + Acceptor <=> L-Arginine + 2-Oxoglutarate + Reduced acceptor (R12706). Catalysed by nopaline oxidase subunit A: noxA (RvVAR031_pl05730); nopaline oxidase subunit B: noxB (RvVAR031_pl05710).

[Modules complete in this genome]
- Polyamine biosynthesis, arginine => ornithine => putrescine (M00134)
- Proline biosynthesis, glutamate => proline (M00015)
- Proline degradation, proline => glutamate (M00970)
